A_muciniphila_BAA835 (cumbof/muODE): L-aspartate biosynthesis
Organism: an organism or community that the file does not name
7 reactions and 3 genes.

- 2-Oxoglutarate + L-Aspartate <=> Oxaloacetate + L-Glutamate in the cytosol. L-Aspartate:2-oxoglutarate aminotransferase (EC 2.6.1.1, 2.6.1.57, 2.6.1.27), encoded by NC_010655_1_1592 or NC_010655_1_1781 or NC_010655_1_2148. KEGG R00355; MetaNetX MNXR96079.
- 2-Oxoglutarate + L-Phenylalanine <=> L-Glutamate + Phenylpyruvate in the cytosol. L-Phenylalanine:2-oxoglutarate aminotransferase (EC 2.6.1.1, 2.6.1.57, 2.6.1.27), encoded by NC_010655_1_1592 or NC_010655_1_1781 or NC_010655_1_2148. MetaNetX MNXR102631.
- 2-Oxoglutarate + L-Tyrosine <=> L-Glutamate + p-hydroxyphenylpyruvate in the cytosol. L-Tyrosine:2-oxoglutarate aminotransferase (EC 2.6.1.1, 2.6.1.57, 2.6.1.27), encoded by NC_010655_1_1592 or NC_010655_1_1781 or NC_010655_1_2148. KEGG R00734; MetaNetX MNXR105000.
- 2-Oxoglutarate + L-Cysteine <=> L-Glutamate + Mercaptopyruvate in the cytosol. L-Cysteine:2-oxoglutarate aminotransferase (EC 2.6.1.1, 2.6.1.57, 2.6.1.27), encoded by NC_010655_1_1592 or NC_010655_1_1781 or NC_010655_1_2148. KEGG R00895, R00896; MetaNetX MNXR96990.
- 2-Oxoglutarate + L-Cysteate <=> L-Glutamate + 3-Sulfopyruvate in the cytosol. L-Cysteate:2-oxoglutarate aminotransferase (EC 2.6.1.1, 2.6.1.57, 2.6.1.27), encoded by NC_010655_1_1592 or NC_010655_1_1781 or NC_010655_1_2148. KEGG R02433; MetaNetX MNXR95161.
- 2-Oxoglutarate + 3-Sulfinoalanine <=> L-Glutamate + 3-Sulfinopyruvate in the cytosol. 3-Sulfino-L-alanine:2-oxoglutarate aminotransferase (EC 2.6.1.1, 2.6.1.57, 2.6.1.27), encoded by NC_010655_1_1592 or NC_010655_1_1781 or NC_010655_1_2148. KEGG R02619; MetaNetX MNXR107620.
- 2-Oxoglutarate + (2S,4R)-2-amino-4-hydroxypentanedioate <=> L-Glutamate + (2R)-2-hydroxy-4-oxopentanedioate in the cytosol. L-erythro-4-Hydroxyglutamate:2-oxoglutarate aminotransferase (EC 2.6.1.1, 2.6.1.57, 2.6.1.27), encoded by NC_010655_1_1592 or NC_010655_1_1781 or NC_010655_1_2148.